Cardiolipin Biosynthesis CL(13:0/13:0/i-20:0/22:0) (SMP0303466)

Organism: Mus musculus
Category: Metabolite Pathway / Metabolic

Summary:
Cardiolipin (CL) is an important component of the inner mitochondrial membrane where it constitutes about 20% of the total lipid composition. It is essential for the optimal function of numerous enzymes that are involved in mitochondrial energy metabolism (Wikipedia). Cardiolipin biosynthesis occurs mainly in the mitochondria, but there also exists an alternative synthesis route for CDP-diacylglycerol that takes place in the endoplasmic reticulum. This second route may supplement this pathway. All membrane-localized enzymes are coloured dark green in the image. First, dihydroxyacetone phosphate (or glycerone phosphate) from glycolysis is used by the cytosolic enzyme glycerol-3-phosphate dehydrogenase [NAD(+)] to synthesize sn-glycerol 3-phosphate. Second, the mitochondrial outer membrane enzyme glycerol-3-phosphate acyltransferase esterifies an acyl-group to the sn-1 position of sn-glycerol 3-phosphate to form 1-acyl-sn-glycerol 3-phosphate (lysophosphatidic acid or LPA). Third, the enzyme 1-acyl-sn-glycerol-3-phosphate acyltransferase converts LPA into phosphatidic acid (PA or 1,2-diacyl-sn-glycerol 3-phosphate) by esterifying an acyl-group to the sn-2 position of the glycerol backbone. PA is then transferred to the inner mitochondrial membrane to continue cardiolipin synthesis. Fourth, magnesium-dependent phosphatidate cytidylyltransferase catalyzes the conversion of PA into CDP-diacylglycerol. Fifth, CDP-diacylglycerol--glycerol-3-phosphate 3-phosphatidyltransferase synthesizes phosphatidylglycerophosphate (PGP). Sixth, phosphatidylglycerophosphatase and protein-tyrosine phosphatase dephosphorylates PGP to form phosphatidylglycerol (PG). Last, cardiolipin synthase catalyzes the synthesis of cardiolipin by transferring a phosphatidyl group from a second CDP-diacylglycerol to PG. It requires a divalent metal cation cofactor.

References:
PMID 3027100, PMID 3755721, PMID 3015943, PMID 1721057, PMID 16682971, PMID 16141072